One subsystem of P3_A9 (Mvgnu/glyclact), a genome-scale metabolic model of an organism or community that the file does not name: 3 reactions and 1 gene.
The model file names no subsystems; reactions are grouped by the subsystem or pathway that their identifiers have in BiGG, VMH, KEGG or MetaCyc, so a group may be only a fragment of its pathway.

1. Geranylgeranyltranstransferase, EC 2.5.1.81
   Geranylgeranyl diphosphate + Isopentenyl diphosphate -> All trans Pentaprenyl diphosphate + Diphosphate  (cytosol)
   Genes: IEIDKBMP_03683

2. Trans pentaprenyltranstransferase, EC 2.5.1.-
   Isopentenyl diphosphate + All trans Pentaprenyl diphosphate -> All trans Hexaprenyl diphosphate + Diphosphate  (cytosol)

3. Hydroxymethylglutaryl-CoA lyase, EC 4.1.3.4
   Hydroxymethylglutaryl CoA -> Acetoacetate + Acetyl-CoA  (cytosol)

Subsystem: Terpenoid backbone biosynthesis